Toluene degradation in Methanohalobium evestigatum (strain DSM 3721 / OCM 161 / Z-7303)
Subsystem of Path2Models BMID000000140336, a genome-scale metabolic model of Methanohalobium evestigatum (strain DSM 3721 / OCM 161 / Z-7303). It holds 1 reaction and 1 gene.
The model assigns no subsystems; reactions are grouped by the KEGG pathway of their KEGG reaction, so a group may be only a fragment of its pathway. Arrows are two-way because the pipeline did not curate directions.

- H(+) + NADH(2-) + dioxygen + toluene <=> toluene-cis-1,2-dihydrodiol + NAD(+) in the intracellular. toluene,NADH:oxygen oxidoreductase (1,2-hydroxylating) (EC 1.14.12.11), encoded by METEV_RS11010 [Metev_2200].